Pyrimidine metabolism in Shewanella denitrificans OS217
Subsystem of KBase model GCF_000013765.1, a genome-scale metabolic model of Shewanella denitrificans OS217. It holds 58 reactions and 43 genes.
The model file names no subsystems; reactions are grouped by the subsystem or pathway that their identifiers have in BiGG, VMH, KEGG or MetaCyc, so a group may be only a fragment of its pathway.

- ATP + CMP + H+ ⇌ ADP + CDP in the cytosol. ATP:CMP phosphotransferase (EC 2.7.4.14, 2.7.4.25), encoded by SDEN_RS09135.
- CDP + trdrd → H2O + dCDP + trdox in the cytosol. 2'-Deoxycytidine diphosphate:oxidized-thioredoxin 2'-oxidoreductase (EC 1.17.4.1), encoded by SDEN_RS10190 or SDEN_RS10185.
- ATP + dCDP ⇌ ADP + dCTP in the cytosol. ATP:dCDP phosphotransferase (EC 2.7.4.6), encoded by SDEN_RS12400.
- dCTP + Cytidine ⇌ CMP + H+ + dCDP in the cytosol. dCTP:cytidine 5'-phosphotransferase (EC 2.7.1.48), encoded by SDEN_RS10710.
- ATP + H+ + dCMP ⇌ ADP + dCDP in the cytosol. ATP:dCMP phosphotransferase (EC 2.7.4.14, 2.7.4.25), encoded by SDEN_RS09135.
- Uridine + dCTP ⇌ H+ + UMP + dCDP in the cytosol. dCTP:uridine 5'-phosphotransferase (EC 2.7.1.48), encoded by SDEN_RS10710.
- dATP + Uridine ⇌ H+ + UMP + dADP in the cytosol. dATP:uridine 5'-phosphotransferase (EC 2.7.1.48), encoded by SDEN_RS10710.
- H2O + UDP-glucose ⇌ 2 H+ + Glucose-1-phosphate + UMP in the cytosol. UDP-glucose glucophosphohydrolase (EC 3.6.1.45, 3.6.1.8, 3.6.1.9), encoded by SDEN_RS11130.
- Uridine + TTP ⇌ H+ + UMP + dTDP in the cytosol. dTTP:uridine 5'-phosphotransferase (EC 2.7.1.48), encoded by SDEN_RS10710.
- H2O + UMP → Phosphate + Uridine in the cytosol. Uridine 5'-monophosphate phosphohydrolase (EC 3.1.3.5), encoded by SDEN_RS11130 and SDEN_RS06530.
- UTP + Uridine ⇌ UDP + H+ + UMP in the cytosol. UTP:uridine 5'-phosphotransferase (EC 2.7.1.48), encoded by SDEN_RS10710.
- dGTP + Uridine ⇌ H+ + UMP + dGDP in the cytosol. dGTP:uridine 5'-phosphotransferase (EC 2.7.1.48), encoded by SDEN_RS10710.
- GTP + Uridine ⇌ GDP + H+ + UMP in the cytosol. GTP:uridine 5'-phosphotransferase (EC 2.7.1.48), encoded by SDEN_RS10710.
- ATP + Uridine ⇌ ADP + H+ + UMP in the cytosol. ATP:uridine 5'-phosphotransferase (EC 2.7.1.48), encoded by SDEN_RS10710.
- Uridine + dUTP ⇌ H+ + UMP + dUDP in the cytosol. dUTP:uridine 5'-phosphotransferase (EC 2.7.1.48), encoded by SDEN_RS10710.
- ITP + Uridine ⇌ H+ + IDP + UMP in the cytosol. ITP:uridine 5'-phosphotransferase (EC 2.7.1.48), encoded by SDEN_RS10710.
- ITP + Cytidine ⇌ CMP + H+ + IDP in the cytosol. ITP:cytidine 5'-phosphotransferase (EC 2.7.1.48), encoded by SDEN_RS09135.
- dUTP + Cytidine ⇌ CMP + H+ + dUDP in the cytosol. dUTP:cytidine 5'-phosphotransferase (EC 2.7.1.48), encoded by SDEN_RS10710.
- ATP + dUDP ⇌ ADP + dUTP in the cytosol. ATP:dUDP phosphotransferase (EC 2.7.4.6), encoded by SDEN_RS12400.
- H2O + dUTP → PPi + 2 H+ + dUMP in the cytosol. dUTP nucleotidohydrolase (EC 3.6.1.19, 3.6.1.23), encoded by SDEN_RS01715.
- ATP + Deoxyuridine ⇌ ADP + H+ + dUMP in the cytosol. ATP:deoxyuridine 5'-phosphotransferase (EC 2.7.1.21), encoded by SDEN_RS13215.
- H2O + dUMP → Phosphate + Deoxyuridine in the cytosol. 2'-Deoxyuridine 5'-monophosphate phosphohydrolase (EC 3.1.3.5), encoded by (SDEN_RS11130 and SDEN_RS06530) or SDEN_RS06240.
- Phosphate + Deoxyuridine ⇌ Uracil + deoxyribose-1-phosphate in the cytosol. deoxyuridine:orthophosphate 2-deoxy-D-ribosyltransferase (EC 2.4.2.1, 2.4.2.23, 2.4.2.3), encoded by SDEN_RS05350.
- Uracil + ribose-5-phosphate → H2O + Pseudouridine 5'-phosphate in the cytosol. uracil hydro-lyase (adding D-ribose 5-phosphate;pseudouridine-5'-phosphate-forming) (EC 3.2.-.-, 4.2.1.70), encoded by (SDEN_RS00575 and SDEN_RS07780 and SDEN_RS05255) or (SDEN_RS12635 and SDEN_RS15860 and SDEN_RS09540 and SDEN_RS03580 and SDEN_RS14885 and SDEN_RS05280 and SDEN_RS14960 and SDEN_RS04105 and SDEN_RS05680 and SDEN_RS11935).
- Uracil + PRPP → PPi + H+ + UMP in the cytosol. UMP:diphosphate phospho-alpha-D-ribosyltransferase (EC 2.4.2.9), encoded by SDEN_RS10905.
- Phosphate + Uridine ⇌ Uracil + Ribose 1-phosphate in the cytosol. Uridine:phosphate alpha-D-ribosyltransferase (EC 2.4.2.2, 2.4.2.3), encoded by SDEN_RS15990.
- Phosphate + Thymidine ⇌ Thymine + deoxyribose-1-phosphate in the cytosol. thymidine:phosphate deoxy-alpha-D-ribosyltransferase (EC 2.4.2.2, 2.4.2.4), encoded by SDEN_RS05340.
- 5-10-Methylenetetrahydrofolate + dUMP → dTMP + Dihydrofolate in the cytosol. 5,10-Methylenetetrahydrofolate:dUMP C-methyltransferase (EC 2.1.1.45), encoded by SDEN_RS14440.
- H2O + dTMP → Phosphate + Thymidine in the cytosol. Thymidylate 5'-phosphohydrolase (EC 3.1.3.35, 3.1.3.5), encoded by SDEN_RS11130 and SDEN_RS06530.
- ATP + Thymidine ⇌ ADP + H+ + dTMP in the cytosol. ATP:thymidine 5'-phosphotransferase (EC 2.7.1.21), encoded by SDEN_RS13215.
- ATP + H+ + dTMP ⇌ ADP + dTDP in the cytosol. ATP:dTMP phosphotransferase (EC 2.7.4.12, 2.7.4.13, 2.7.4.9), encoded by SDEN_RS10695 and SDEN_RS06075.
- TTP + Cytidine ⇌ CMP + H+ + dTDP in the cytosol. dTTP:cytidine 5'-phosphotransferase (EC 2.7.1.48), encoded by SDEN_RS10710.
- ATP + dTDP ⇌ ADP + TTP in the cytosol. ATP:dTDP phosphotransferase (EC 2.7.4.6), encoded by SDEN_RS12400.
- dGTP + Cytidine ⇌ CMP + H+ + dGDP in the cytosol. dGTP:cytidine 5'-phosphotransferase (EC 2.7.1.48), encoded by SDEN_RS10710.
- dATP + Cytidine ⇌ CMP + H+ + dADP in the cytosol. dATP:cytidine 5'-phosphotransferase (EC 2.7.1.48), encoded by SDEN_RS10710.
- NADPH + H+ + trdox ⇌ NADP + trdrd in the cytosol. NADPH:oxidized-thioredoxin oxidoreductase (EC 1.6.4.5, 1.8.1.9), encoded by SDEN_RS08940.
- CTP + trdrd → H2O + dCTP + trdox in the cytosol. 2'-Deoxyuridine 5'-triphosphate:oxydized-thioredoxin 2'-oxidoreductase (EC 1.17.4.2), encoded by SDEN_RS07425.
- UTP + trdrd → H2O + dUTP + trdox in the cytosol. 2'-Deoxyuridine 5'-triphosphate:oxydized-thioredoxin 2'-oxidoreductase (EC 1.17.4.2), encoded by SDEN_RS07425.
- UDP + trdrd → H2O + dUDP + trdox in the cytosol. 2'-Deoxyuridine 5'-diphosphate:oxidized-thioredoxin 2'-oxidoreductase (EC 1.17.4.1), encoded by SDEN_RS10190 or SDEN_RS10185.
- ATP + CDP ⇌ ADP + CTP in the cytosol. ATP:CDP phosphotransferase (EC 2.7.4.6), encoded by SDEN_RS12400.
- ATP + NH3 + UTP ⇌ ADP + Phosphate + CTP + 2 H+ in the cytosol. UTP:ammonia ligase(ADP-forming) (EC 6.3.4.2), encoded by SDEN_RS06210 and SDEN_RS10740.
- H2O + dCMP → Phosphate + Deoxycytidine in the cytosol. 2'-Deoxycytidine 5'-monophosphate phosphohydrolase (EC 3.1.3.-, 3.1.3.5), encoded by SDEN_RS11130 and SDEN_RS06530.
- H2O + H+ + Deoxycytidine → NH3 + Deoxyuridine in the cytosol. Deoxycytidine aminohydrolase (EC 3.5.4.14, 3.5.4.5), encoded by SDEN_RS11870.
- H2O + H+ + dCMP → NH3 + dUMP in the cytosol. dCMP aminohydrolase (EC 3.5.4.12), encoded by SDEN_RS00405.
- PRPP + Orotate → PPi + H+ + Orotidylic acid in the cytosol. Orotidine-5'-phosphate:diphosphate phospho-alpha-D-ribosyl-transferase (EC 2.4.2.10), encoded by SDEN_RS01695.
- H+ + Orotidylic acid → CO2 + UMP in the cytosol. orotidine-5'-phosphate carboxy-lyase (UMP-forming) (EC 4.1.1.23), encoded by SDEN_RS09160.
- H2O + S-Dihydroorotate ⇌ H+ + N-Carbamoyl-L-aspartate in the cytosol. (S)-Dihydroorotate amidohydrolase (EC 3.5.2.3), encoded by SDEN_RS08750.
- H2O + 2',3'-Cyclic CMP → H+ + 3'-CMP in the cytosol. 2',3'-Cyclic CMP 3'-nucleotidohydrolase (EC 3.1.4.16), encoded by SDEN_RS08335.
- H2O + CMP → Phosphate + Cytidine in the cytosol. Cytidine-5'-monophosphate phosphohydrolase (EC 3.1.3.5, 3.1.3.91), encoded by SDEN_RS11130 and SDEN_RS06530.
- GTP + Cytidine ⇌ GDP + CMP + H+ in the cytosol. GTP:cytidine 5'-phosphotransferase (EC 2.7.1.-, 2.7.1.48), encoded by SDEN_RS10710.
- ATP + Cytidine ⇌ ADP + CMP + H+ in the cytosol. ATP:cytidine 5'-phosphotransferase (EC 2.7.1.-, 2.7.1.213, 2.7.1.48), encoded by SDEN_RS10710.
- UTP + Cytidine ⇌ UDP + CMP + H+ in the cytosol. UTP:cytidine 5'-phosphotransferase (EC 2.7.1.48), encoded by SDEN_RS10710.
- H2O + H+ + Cytidine → NH3 + Uridine in the cytosol. Cytidine aminohydrolase (EC 3.5.4.5), encoded by SDEN_RS11870.
- H2O + 2',3'-Cyclic UMP → H+ + 3'-UMP in the cytosol. 2',3'-Cyclic UMP 3'-nucleotidohydrolase (EC 3.1.4.16), encoded by SDEN_RS08335.
- H2O + 2 ATP + L-Glutamine + H2CO3 → 2 ADP + Phosphate + L-Glutamate + 2 H+ + Carbamoylphosphate in the cytosol. hydrogen-carbonate:L-glutamine amido-ligase (ADP-forming, carbamate-phosphorylating) (EC 6.3.5.5), encoded by SDEN_RS05175 and SDEN_RS05180.
- L-Aspartate + Carbamoylphosphate → Phosphate + H+ + N-Carbamoyl-L-aspartate in the cytosol. Carbamoyl-phosphate:L-aspartate carbamoyltransferase (EC 2.1.3.2), encoded by SDEN_RS14640.
- ATP + UDP ⇌ ADP + UTP in the cytosol. ATP:UDP phosphotransferase (EC 2.7.4.6), encoded by SDEN_RS12400.
- H2O + ATP + L-Glutamine + UTP → ADP + Phosphate + L-Glutamate + CTP + 2 H+ in the cytosol. UTP:L-glutamine amido-ligase (ADP-forming) (EC 6.3.4.2), encoded by SDEN_RS06210 and SDEN_RS10740.

Genes: SDEN_RS09135, SDEN_RS12400, SDEN_RS10710, SDEN_RS11130, SDEN_RS06530, SDEN_RS07425, SDEN_RS09160, SDEN_RS00405, SDEN_RS01695, SDEN_RS08750, SDEN_RS08335, SDEN_RS05340, SDEN_RS13215, SDEN_RS00575, SDEN_RS07780, SDEN_RS05255, SDEN_RS12635, SDEN_RS15860, SDEN_RS09540, SDEN_RS03580, SDEN_RS14885, SDEN_RS05280, SDEN_RS14960, SDEN_RS04105, SDEN_RS05680, SDEN_RS11935, SDEN_RS10905, SDEN_RS06210, SDEN_RS10740, SDEN_RS14640, SDEN_RS05175, SDEN_RS05180, SDEN_RS15990, SDEN_RS11870, SDEN_RS10190, SDEN_RS10185, SDEN_RS06240, SDEN_RS05350, SDEN_RS01715, SDEN_RS10695, SDEN_RS06075, SDEN_RS08940, SDEN_RS14440